AGORA2 Salmonella enterica subsp enterica serovar Montevideo str 414877: O-glycan degradation
Organism: Salmonella enterica subsp enterica serovar Montevideo str 414877
5 reactions and 4 genes.

1. GD1b synthase (GD1BS)
   CMP-N-acetyl-beta-neuraminate(2-) + ganglioside GM1 ⇌ CMP + GD1b + H+  (cytosol)
   Genes: WP_000348074.1 or SEEM877_RS43815

2. GD2 synthase (GD2S)
   N-Acetyl-D-galactosaminyl-1,4-beta-N-acetylneuraminyl-2,3-alpha-D- galactosyl-1,4-beta-D-glucosylceramide + CMP-N-acetyl-beta-neuraminate(2-) ⇌ CMP + GD2 + H+  (cytosol)
   Genes: WP_000348074.1 or SEEM877_RS43815

3. GQ1 synthase (GQ1S)
   CMP-N-acetyl-beta-neuraminate(2-) + GT1a ⇌ CMP + GQ1 + H+  (cytosol)
   Genes: SEEM877_RS43815 or WP_000348074.1

4. GT1b synthase (GT1BS)
   CMP-N-acetyl-beta-neuraminate(2-) + N-acetylneuraminosyl-D-galactosyl-N-acetyl-D-galactosaminyl-(N-acetylneuraminosyl)-D-galactosyl-D-glucosylceramide dianion ⇌ CMP + GT1b + H+  (cytosol)
   Genes: SEEM877_RS43815 or WP_000348074.1

5. Sialidase, Cytosol (Neu2) (NEU23)
   GT1b + H2O → N-acetylneuraminate + GD1b  (cytosol)
   Genes: WP_000871554.1 or SEEM877_RS24805